One subsystem of AGORA2 Clostridium indolis DSM 755, a genome-scale metabolic model of Clostridium indolis DSM 755, version 2.01: 20 reactions and 48 genes.

- L-aspartate + ATP → 4-Phospho-L-aspartate + ADP in the cytosol. aspartate kinase, irreversible, encoded by (g.209340.CDS.2477 or g.209340.CDS.604) or g.209340.CDS.3859.
- L-Aspartate 4-semialdehyde + NADP+ + phosphate ⇌ 4-Phospho-L-aspartate + H+ + NADPH in the cytosol. aspartate-semialdehyde dehydrogenase (EC 1.2.1.11), encoded by g.209340.CDS.5757 or g.209340.CDS.5757.
- Choline sulfate + H2O → Choline + H+ + sulfate in the cytosol. Choline sulfate sulfohydrolase (EC 3.1.6.6), encoded by g.209340.CDS.432 or g.209340.CDS.4175 or g.209340.CDS.5555 or g.209340.CDS.1844 or g.209340.CDS.3467 or g.209340.CDS.2199 or g.209340.CDS.5406.
- Choline + NAD+ → betaine aldehyde + H+ + NADH in the cytosol. choline dehydrogenase (EC 1.1.1.-, 1.1.1.1), encoded by g.209340.CDS.5053 or g.209340.CDS.5348 or g.209340.CDS.2480 or g.209340.CDS.726 or g.209340.CDS.3423 or g.209340.CDS.3725 or g.209340.CDS.3314 or g.209340.CDS.2005 or g.209340.CDS.1417.
- L-serine + 5,6,7,8-Tetrahydrofolate ⇌ Glycine + H2O + 5,10-Methylenetetrahydrofolate in the cytosol. Glycine Hydroxymethyltransferase, Reversible (EC 2.1.2.1), encoded by g.209340.CDS.2296.
- Glycine + H+ + Lipoylprotein → S-Aminomethyldihydrolipoylprotein + CO2 in the cytosol. glycine-cleavage complex (EC 1.4.4.2), encoded by g.209340.CDS.5046 or g.209340.CDS.4940.
- S-Aminomethyldihydrolipoylprotein + 5,6,7,8-Tetrahydrofolate → Dihydrolipolprotein + 5,10-Methylenetetrahydrofolate + Ammonium in the cytosol. glycine cleavage complex (EC 2.1.2.10), encoded by (g.209340.CDS.5825 and g.209340.CDS.4929) or g.209340.CDS.5731.
- Dihydrolipolprotein + NAD+ → H+ + Lipoylprotein + NADH in the cytosol. glycine-cleavage complex (EC 1.8.1.4), encoded by (g.209340.CDS.2951 or g.209340.CDS.5218 or g.209340.CDS.3552) or (g.209340.CDS.4929 and unknown gene) or (g.209340.CDS.5046 and g.209340.CDS.4940 and g.209340.CDS.4929).
- Acetyl-CoA + Glycine ⇌ L-2-amino-3-oxobutanoic acid + CoA in the cytosol. glycine C-acetyltransferase (EC 2.3.1.29), encoded by g.209340.CDS.294.
- H+ + 3-hydroxypyruvate + NADH ⇌ D-glycerate + NAD+ in the cytosol. glycerate dehydrogenase (EC 1.1.1.29), encoded by g.209340.CDS.3837 or g.209340.CDS.3837 or g.209340.CDS.3837.
- H+ + 3-hydroxypyruvate + NADPH ⇌ D-glycerate + NADP+ in the cytosol. Glycerate dehydrogenase (NADP) (EC 1.1.1.79, 1.1.1.81), encoded by g.209340.CDS.3837 or g.209340.CDS.3837.
- L-homoserine + NAD+ ⇌ L-Aspartate 4-semialdehyde + H+ + NADH in the cytosol. homoserine dehydrogenase (NADH) (EC 1.1.1.3), encoded by (g.209340.CDS.1369 or g.209340.CDS.2267) or (g.209340.CDS.1369 or g.209340.CDS.2267).
- L-homoserine + NADP+ ⇌ L-Aspartate 4-semialdehyde + H+ + NADPH in the cytosol. homoserine dehydrogenase (NADPH) (EC 1.1.1.3), encoded by (g.209340.CDS.2267 or g.209340.CDS.1369) or (g.209340.CDS.1369 or g.209340.CDS.2267).
- 3-Phospho-D-glycerate + NAD+ ⇌ 3-phosphonatooxypyruvate(3-) + H+ + NADH in the cytosol. 3-Phospho-D-glycerateNAD+ 2-oxidoreductase (EC 1.1.1.95), encoded by g.209340.CDS.5216 or g.209340.CDS.184 or g.209340.CDS.2259 or g.209340.CDS.3108 or g.209340.CDS.5229 or g.209340.CDS.4287 or g.209340.CDS.392.
- 3-phosphonatooxypyruvate(3-) + L-glutamate → 2-Oxoglutarate + O-Phospho-L-serine in the cytosol. Phosphoserine Transaminase (EC 2.6.1.52), encoded by g.209340.CDS.81.
- H2O + O2 + Sarcosine → formaldehyde + Glycine + Hydrogen peroxide in the cytosol. sarcosine oxidase (EC 1.5.3.1), encoded by (g.209340.CDS.2041 or g.209340.CDS.3718) and unknown gene.
- H2O + O-phosphonato-L-homoserine(2-) → phosphate + L-threonine in the cytosol. Threonine Synthase (EC 4.2.3.1), encoded by g.209340.CDS.1050.
- L-threonine → Acetaldehyde + Glycine in the cytosol. Threonine aldolase, encoded by g.209340.CDS.164.
- NAD+ + L-threonine → L-2-amino-3-oxobutanoic acid + H+ + NADH in the cytosol. L-threonine dehydrogenase (EC 1.1.1.103), encoded by g.209340.CDS.673 or g.209340.CDS.673.
- L-threonine → 2-Oxobutanoate + Ammonium in the cytosol. L-Threonine Deaminase (EC 4.3.1.19), encoded by g.209340.CDS.527 or g.209340.CDS.5018.

Subsystem: Glycine, serine, alanine, and threonine metabolism